Histidine metabolism in Mycobacterium marinum E11
Subsystem of KBase model GCF_000723425.2, a genome-scale metabolic model of Mycobacterium marinum E11. It holds 11 reactions and 24 genes.
The model file names no subsystems; reactions are grouped by the subsystem or pathway that their identifiers have in BiGG, VMH, KEGG or MetaCyc, so a group may be only a fragment of its pathway.

1. 5-Amino-2-oxopentanoate:2-oxoglutarate aminotransferase, EC 2.6.1.9
   2-Oxoglutarate + L-histidinol-phosphate <-> L-Glutamate + imidazole acetol-phosphate  (cytosol)
   Genes: MMARE11_RS11450 and MMARE11_RS25510

2. 1-(5-phospho-D-ribosyl)-ATP:diphosphate phospho-alpha-D-ribosyl-transferase, EC 2.4.2.17
   ATP + PRPP -> PPi + H+ + Phosphoribosyl-ATP  (cytosol)
   Genes: hisG [MMARE11_RS14915]

3. Phosphoribosyl-ATP pyrophosphohydrolase, EC 3.6.1.31
   H2O + Phosphoribosyl-ATP -> PPi + 2 H+ + Phosphoribosyl-AMP  (cytosol)
   Genes: hisI [MMARE11_RS11480] and MMARE11_RS14920

4. 1-(5-phospho-D-ribosyl)-AMP 1,6-hydrolase, EC 3.5.4.19
   H2O + Phosphoribosyl-AMP <-> phosphoribosylformiminoaicar-phosphate  (cytosol)
   Genes: hisI [MMARE11_RS11480] and MMARE11_RS14920

5. N-(5'-Phospho-D-ribosylformimino)-5-amino-1- (5''-phospho-D-ribosyl)-4-imidazolecarboxamide ketol-isomerase, EC 5.3.1.16
   H+ + phosphoribosylformiminoaicar-phosphate <-> phosphoribulosylformimino-AICAR-phosphate  (cytosol)
   Genes: priA [MMARE11_RS11465]

6. Imidazole-glycerol-3-phosphate synthase, EC 2.4.2.-, 4.1.3.-, 4.3.2.10
   L-Glutamine + phosphoribulosylformimino-AICAR-phosphate -> L-Glutamate + 2 H+ + D-erythro-imidazol-glycerol-phosphate + AICAR  (cytosol)
   Genes: hisH [MMARE11_RS11460] and hisF [MMARE11_RS11475]

7. D-erythro-1-(Imidazol-4-yl)glycerol 3-phosphate hydro-lyase, EC 4.2.1.19
   D-erythro-imidazol-glycerol-phosphate -> H2O + imidazole acetol-phosphate  (cytosol)
   Genes: hisB [MMARE11_RS11455]

8. L-Histidinol-phosphate phosphohydrolase, EC 3.1.3.15
   H2O + L-histidinol-phosphate -> Phosphate + L-Histidinol  (cytosol)
   Genes: hisN [MMARE11_RS07005] and MMARE11_RS11470

9. L-Histidinol:NAD+ oxidoreductase, EC 1.1.1.23
   NAD + L-Histidinol <-> NADH + H+ + L-Histidinal  (cytosol)
   Genes: hisD [MMARE11_RS11445]

10. L-Histidinal:NAD+ oxidoreductase, EC 1.1.1.23
   H2O + NAD + L-Histidinal -> NADH + 2 H+ + L-Histidine  (cytosol)
   Genes: hisD [MMARE11_RS11445]

11. Imidazole acetaldehyde:NAD+ oxidoreductase, EC 1.2.1.3
   H2O + NAD + Imidazole acetaldehyde -> NADH + 2 H+ + 4-Imidazoleacetate  (cytosol)
   Genes: MMARE11_RS13785 and MMARE11_RS20500 and adh [MMARE11_RS23410] and exaC [MMARE11_RS03645] and MMARE11_RS22500 and MMARE11_RS14960 and MMARE11_RS01665 and MMARE11_RS12285 and MMARE11_RS07480 and MMARE11_RS18680 and MMARE11_RS02190 and MMARE11_RS23490